One subsystem of 1196167.3 (emmamglass/PATHGENN), a genome-scale metabolic model of Listeria monocytogenes serotype 1/2a str. 10-4754: 27 reactions and 32 genes.
The model file names no subsystems; reactions are grouped by the subsystem or pathway that their identifiers have in BiGG, VMH, KEGG or MetaCyc, so a group may be only a fragment of its pathway.
Gene identifiers with a prefix, such as lmn:LM5578_1814, appear to be sequence matches in KEGG and can belong to other species.

1. 3-Mercaptolactate:NAD+ oxidoreductase, EC 1.1.1.27
   3-Mercaptolactate + NAD <=> Mercaptopyruvate + NADH + H+  (cytosol)
   Genes: lmn:LM5578_1814 or lmh:LMHCC_1035 or lmo:lmo0210 or tvu:AB849_006125

2. CGT, EC 2.6.1.1, 2.6.1.3
   L-Glutamate + Mercaptopyruvate <=> 2-Oxoglutarate + L-Cysteine  (cytosol)
   Genes: pfu:PF0522 or lmn:LM5578_2098

3. 2-keto-4-methylthiobutyrate transamination, EC 2.6.1.5, 2.6.1.57
   4-methylthio 2-oxobutyrate + L-Glutamate <=> L-Methionine + 2-Oxoglutarate  (cytosol)
   Genes: mdv:C5Q96_00430 or lmt:LMRG_02585

4. L-Cysteate:2-oxoglutarate aminotransferase, EC 2.6.1.1
   2-Oxoglutarate + L-Cysteate <=> 3-Sulfopyruvate + L-Glutamate  (cytosol)
   Genes: pfu:PF0522 or lmn:LM5578_2098

5. 3-Sulfino-L-Alanine:2-Oxoglutarate Aminotransferase, EC 2.6.1.1
   2-Oxoglutarate + 3-Sulfinoalanine <=> 3-Sulfinopyruvate + L-Glutamate  (cytosol)
   Genes: pfu:PF0522 or lmn:LM5578_2098

6. L-Methionine methanethiol-lyase (deaminating), EC 4.4.1.11
   H2O + L-Methionine => MTTL + NH3 + 2-Oxobutyrate  (cytosol)
   Genes: rfr:Rfer_4139

7. 5-Methyltetrahydrofolate:L-homocysteine S-methyltransferase, EC 2.1.1.13
   5-Methyltetrahydrofolate + Homocysteine <=> L-Methionine + Tetrahydrofolate  (cytosol)
   Genes: daa:AKL17_2636 or sagr:SAIL_20510

8. L-methionine:oxidized-thioredoxin S-oxidoreductase, EC 1.8.4.13, 1.8.4.14
   H2O + L-Methionine + trdox <=> L-Methionine S-oxide + trdrd  (cytosol)
   Genes: lmt:LMRG_01372

9. Methionine Adenosyltransferase, EC 2.5.1.6
   H2O + ATP + L-Methionine => Phosphate + PPi + S-Adenosyl-L-methionine + H+  (cytosol)
   Genes: lmt:LMRG_01303

10. DNA (cytosine-5-)-methyltransferase, EC 2.1.1.37
   DNA cytosine + S-Adenosyl-L-methionine <=> DNA 5-methylcytosine + S-Adenosyl-homocysteine + H+  (cytosol)
   Genes: ank:AnaeK_3948 or lmos:LMOSLCC7179_0299

11. S-Adenosyl-L-homocysteine homocysteinylribohydrolase, EC 3.2.2.9
   H2O + S-Adenosyl-homocysteine <=> S-Ribosylhomocysteine + Adenine  (cytosol)
   Genes: lmos:LMOSLCC7179_1467

12. 5'-methylthioadenosine nucleosidase, EC 3.2.2.16, 3.2.2.9
   5-Methylthioadenosine + H2O <=> 5-Methylthio-D-ribose + Adenine  (cytosol)
   Genes: lmos:LMOSLCC7179_1467

13. S-Methyl-5'-Thioadenosine:Phosphate S-Methyl-5-Thio-Alpha-D-Ribosyl-Transferase, EC 2.4.2.28
   methylthioribose-1-phosphate + Adenine => Phosphate + 5-Methylthioadenosine  (cytosol)
   Genes: thef:E1B22_09150

14. S-(5-deoxy-D-ribos-5-yl)-L-homocysteine homocysteine-lyase[(4S)-4,5-dihydroxypentan-2,3-dione-forming], EC 4.4.1.21
   S-Ribosylhomocysteine => N-(3-Oxododecanoyl)homoserine lactone + Homocysteine  (cytosol)
   Genes: lmn:LM5578_1426

15. 5-Methyltetrahydropteroyltriglutamate---Homocysteine S-Methyltransferase, EC 2.1.1.14
   Homocysteine + 5-Methyltetrahydropteroyltri-L-glutamate => L-Methionine + Tetrahydropteroyltri-L-glutamate  (cytosol)
   Genes: lmn:LM5578_0924 or lmoe:BN418_1990

16. L-Cysteine Hydrogen-Sulfide-Lyase (Deaminating; Pyruvate-Forming), EC 4.1.99.1, 4.4.1.1, 4.4.1.28
   H2O + L-Cysteine => NH3 + Pyruvate + H+ + H2S  (cytosol)
   Genes: lmn:LM5578_2569 or lmn:LM5578_1826 or fia:NA23_01565

17. L-Cystine L-Cysteine-Lyase (Deaminating), EC 4.4.1.1, 4.4.1.8
   L-Cystine + H2O <=> Thiocysteine + NH3 + Pyruvate  (cytosol)
   Genes: lmn:LM5578_2569 or lmn:LM5578_1826 or fia:NA23_01565

18. Cysteine Synthase, EC 2.5.1.47, 2.5.1.65
   H2S + O-Acetyl-L-serine => Acetate + L-Cysteine  (cytosol)
   Genes: lmo:lmo0223

19. O-Acetyl-L-Homoserine Succinate-Lyase (Adding Cysteine), EC 2.5.1.48
   O-Acetyl-L-homoserine + L-Cysteine => Acetate + H+ + Cystathionine  (cytosol)
   Genes: lmo:lmo1680

20. O-Succinylhomoserine (Thiol)-Lyase, EC 2.5.1.48, 4.2.99.9
   L-Cysteine + O-Succinyl-L-homoserine => Succinate + H+ + (2R)-2-azaniumyl-4-{[(2R)-2-azaniumyl-2-carboxylatoethyl]sulfanyl}butanoate  (cytosol)
   Genes: lmo:lmo1680

21. Beta-cystathionase, EC 4.4.1.8
   (2R)-2-azaniumyl-4-{[(2R)-2-azaniumyl-2-carboxylatoethyl]sulfanyl}butanoate + H2O => NH3 + Pyruvate + Homocysteine  (cytosol)
   Genes: lmn:LM5578_2569 or lmn:LM5578_1826 or fia:NA23_01565

22. O-Acetyl-L-Homoserine:Hydrogen Sulfide S-(3-Amino-3-Carboxypropyl)Transferase, EC 2.5.1.49, 4.2.99.10
   H2S + O-Acetyl-L-homoserine => Acetate + Homocysteine  (cytosol)
   Genes: lmo:lmo0595 or tpi:TREPR_0229

23. Homoserine O-Succinyltransferase, EC 2.3.1.46
   Succinyl-CoA + L-Homoserine => CoA + O-Succinyl-L-homoserine  (cytosol)
   Genes: lmo:lmo0594

24. METBALT-RXN, EC 2.5.1.48, 4.3.1.-
   O-Succinyl-L-homoserine + H2O => NH3 + Succinate + H+ + 2-Oxobutyrate  (cytosol)
   Genes: lmo:lmo1680

25. Acetyl-CoA:L-homoserine O-acetyltransferase, EC 2.3.1.31
   Acetyl-CoA + L-Homoserine => CoA + O-Acetyl-L-homoserine  (cytosol)
   Genes: lmo:lmo0594

26. Serine Acetyltransferase, EC 2.3.1.30
   Acetyl-CoA + L-Serine <=> CoA + O-Acetyl-L-serine  (cytosol)
   Genes: mpl:Mpal_1220 or lmn:LM5578_0280

27. L-Serine hydro-lyase (deaminating), EC 4.3.1.17
   L-Serine <=> Dehydroalanine + H2O  (cytosol)
   Genes: lmh:LMHCC_0744 or lmo:lmo1812

Genes: lmos:LMOSLCC7179_1467, lmn:LM5578_1814, lmh:LMHCC_1035, lmo:lmo0210, tvu:AB849_006125, mdv:C5Q96_00430, lmt:LMRG_02585, lmn:LM5578_1426, rfr:Rfer_4139, lmo:lmo0223, daa:AKL17_2636, sagr:SAIL_20510, lmt:LMRG_01372, lmn:LM5578_2569, lmn:LM5578_1826, fia:NA23_01565, pfu:PF0522, lmn:LM5578_2098, lmn:LM5578_0924, lmoe:BN418_1990, lmo:lmo1680, ank:AnaeK_3948, lmos:LMOSLCC7179_0299, lmo:lmo0594, thef:E1B22_09150, lmo:lmo0595, tpi:TREPR_0229, mpl:Mpal_1220, lmn:LM5578_0280, lmt:LMRG_01303, lmh:LMHCC_0744, lmo:lmo1812

Subsystem: Cysteine and methionine metabolism